93061.132 (emmamglass/PATHGENN), a genome-scale metabolic model of Staphylococcus aureus subsp. aureus NCTC 8325: subsystems with one or two reactions
The model file names no subsystems; reactions are grouped by the subsystem or pathway that their identifiers have in BiGG, VMH, KEGG or MetaCyc, so a group may be only a fragment of its pathway.
Gene identifiers with a prefix, such as sau:SA1177, appear to be sequence matches in KEGG and can belong to other species.

Carbon fixation in photosynthetic organisms
1. Transketolase, Putative, EC 2.2.1.1
   D-fructose-6-phosphate + Glyceraldehyde3-phosphate ⇌ D-Xylulose5-phosphate + D-Erythrose4-phosphate  (cytosol)
   Genes: sau:SA1177 or apv:Apar_0129
2. Sedoheptulose 1,7-Bisphosphate D-Glyceraldehyde-3-Phosphate-Lyase, EC 4.1.2.-, 4.1.2.13
   Glycerone-phosphate + D-Erythrose4-phosphate ⇌ Sedoheptulose 1,7-bisphosphate  (cytosol)
   Genes: sac:SACOL2622 or sau:SA1927

superpathway of cytosolic glycolysis (plants), pyruvate dehydrogenase and TCA cycle
1. 2-Oxoglutarate dehydrogenase complex, EC 1.2.1.M9, 1.2.4.2, 1.8.1.4
   NAD + CoA + 2-Oxoglutarate ⇌ Succinyl-CoA + NADH + CO2  (cytosol)
   Genes: sas:SAS1356 or sam:MW1471 or sao:SAOUHSC_01043 or sam:MW1302

molybdenum cofactor biosynthesis
1. ATP:molybdopterin adenylyltransferase, EC 2.7.7.75
   Molybdopterin + ATP ⇌ 5'-O-{[({[(5aR,8R,9aR)-2-amino-4-oxo-6-sulfanyl-7-sulfido-3,5,5a,8,9a,10-hexahydro-4H-pyrano[3,2-g]pteridin-8-yl]methoxy}phosphinato)oxy]phosphinato}adenosine + PPi  (cytosol)
   Genes: sam:MW2193
2. Adenylyl-Molybdopterin:Molybdate Molybdate Transferase (Amp-Forming), EC 2.10.1.1
   Molybdate + 5'-O-{[({[(5aR,8R,9aR)-2-amino-4-oxo-6-sulfanyl-7-sulfido-3,5,5a,8,9a,10-hexahydro-4H-pyrano[3,2-g]pteridin-8-yl]methoxy}phosphinato)oxy]phosphinato}adenosine + H+ ⇌ Mo-molybdopterin + H2O + AMP  (cytosol)
   Genes: iva:Isova_2221 or aai:AARI_04680 or sac:SACOL2266

Carbon fixation pathways in prokaryotes
1. Propanoyl-Coa:Nadp+ 2-Oxidoreductase, Nucleus, EC 1.3.1.-, 1.3.1.84
   Propionyl-CoA + NADP ⇌ Acrylyl-CoA + NADPH + H+  (cytosol)
   Genes: suv:SAVC_10720

Ether lipid metabolism
1. Plasmenylethanolamine ethanolamine phosphohydrolase, EC 3.1.4.3
   Plasmenylethanolamine + H2O ⇌ 1-Alkenyl-2-acylglycerol + H+ + Phosphoethanolamine  (cytosol)
   Genes: suf:SARLGA251_18220 or sam:MW1940
2. R07385, EC 3.1.4.4
   H2O + Plasmenylethanolamine ⇌ 2-Acyl-1-(1-alkenyl)-sn-glycero-3-phosphate + H+ + Aminoethanol  (cytosol)
   Genes: tbd:Tbd_1474

Caprolactam degradation
1. epsilon-Caprolactone lactonohydrolase, EC 3.1.1.-, 3.1.1.17
   2-Oxepanone + H2O → 6-Hydroxyhexanoate + H+  (cytosol)
   Genes: lyg:C1N55_02070 or lmoi:VV02_08280 or lmoi:VV02_16325 or brev:E7T10_04630 or seq:SZO_15360
2. N-cyclohexylformamide hydro-lyase, EC 4.2.1.103
   N-Cyclohexylformamide + H+ ⇌ Cyclohexyl isocyanide + H2O  (cytosol)
   Genes: bdf:WI26_18185

glycerol degradation V
1. Phosphoenolpyruvate:glycerone phosphotransferase, EC 2.7.1.121
   Glycerone + Phosphoenolpyruvate → Pyruvate + Glycerone-phosphate  (cytosol)
   Genes: sac:SACOL0708 or cale:FDN13_06220 or cai:Caci_1098 or sah:SaurJH1_0688 or sav:SAV0652

Butirosin and neomycin biosynthesis
1. FMN reductase, EC 1.5.1.-, 1.5.1.29, 1.5.1.38
   NADPH + FMN + H+ ⇌ NADP + FMNH2  (cytosol)
   Genes: vne:CFK40_00455 or sam:MW0316 or sac:SACOL0453 or ava:Ava_2443

Lipoic acid metabolism
1. ATP:lipoate adenylyltransferase, EC 2.7.7.63
   (R)-Lipoic acid + ATP → PPi + Lipoyl-AMP  (cytosol)
   Genes: elm:ELI_1701 or sam:MW0908 or sac:SACOL0398 or chy:CHY_0495
2. rxn07585, EC 2.7.7.63
   Lipoyl-AMP + Apoprotein ⇌ Protein N6-(lipoyl)lysine + AMP + 2 H+  (cytosol)
   Genes: elm:ELI_1701 or sam:MW0908 or sac:SACOL0398 or chy:CHY_0495

enterobacterial common antigen biosynthesis
1. Udp-N-Acetyl-D-Glucosamine:Undecaprenyl-Phosphate N-Acetyl-D-Glucosamine Phosphotransferase, EC 2.7.8.33
   Undecaprenylphosphate + UDP-N-acetylglucosamine ⇌ UMP + Undecaprenyl diphospho N-acetyl-glucosamine  (cytosol)
   Genes: sam:MW0709

Geraniol degradation
1. 3-methylcrotonyl-CoA:acetyl-CoA C-acyltransferase, EC 2.3.1.-, 2.3.1.16
   5-Methyl-3-oxo-4-hexenoyl-CoA + CoA ⇌ Dimethylacryloyl-CoA + Acetyl-CoA  (cytosol)
   Genes: sao:SAOUHSC_00195
2. 7-methyl-3-oxo-6-octenoyl-CoA:acetyl-CoA C-acyltransferase, EC 2.3.1.-, 2.3.1.16
   7-Methyl-3-oxo-6-octenoyl-CoA + CoA ⇌ 5-Methylhex-4-enoyl-CoA + Acetyl-CoA  (cytosol)
   Genes: sao:SAOUHSC_00195

Ethylbenzene degradation
1. R05506, EC 2.3.1.-, 2.3.1.16
   Benzoyl acetyl-CoA + CoA ⇌ Benzoyl-CoA + Acetyl-CoA  (cytosol)
   Genes: sao:SAOUHSC_00195

Biosynthesis of unsaturated fatty acids
1. rxn07573, EC 1.1.1.-
   3-Oxostearoyl-CoA + NADPH + H+ ⇌ 3-Hydroxystearoyl-CoA + NADP  (cytosol)
   Genes: sac:SACOL1299 or orh:Ornrh_2321 or sac:SACOL1245 or dte:Dester_1016

C5-Branched dibasic acid metabolism
1. Itaconate--CoA ligase (ADP-forming), EC 6.2.1.5
   Itaconate + ATP + CoA ⇌ Itaconyl-CoA + ADP + Phosphate  (cytosol)
   Genes: sau:SA1088 or sau:SA1089

fatty acid beta-oxidation II (peroxisome)
1. Acyl-Coa Oxidase, EC 1.3.3.6
   O2 + Hexanoyl-CoA → (2E)-Hexenoyl-CoA + H2O2  (cytosol)
   Genes: csh:Closa_3930

pyruvate fermentation to acetate and lactate I
1. Pyruvate Dehydrogenase, EC 1.2.1.-, 1.2.1.M10, 1.2.4.1
   NAD + CoA + Pyruvate ⇌ NADH + CO2 + Acetyl-CoA  (cytosol)
   Genes: sam:MW1471 or sao:SAOUHSC_01043 or sau:SA0944 or sau:SA0943-1 or sao:SAOUHSC_01042

Steroid biosynthesis
1. Farnesyl-diphosphate:farnesyl-diphosphate farnesyltransferase, EC 2.5.1.-, 2.5.1.103, 2.5.1.21
   2 Farnesyldiphosphate → PPi + H+ + Presqualene diphosphate  (cytosol)
   Genes: sam:MW2483

Aminoacyl-tRNA biosynthesis
1. Glu-Trna(Gln):L-Glutamine Amido-Ligase(Adp-Forming), EC 6.3.5.7
   Glu-tRNA(Gln) + H2O + ATP + L-Glutamine ⇌ Gln-tRNA(Gln) + ADP + Phosphate + L-Glutamate + H+  (cytosol)
   Genes: sac:SACOL1961 or sau:SA1715 or sau:SA1717
2. Asp-tRNA(Asn):L-glutamine amido-ligase (ADP-forming), EC 6.3.5.6
   Asn-tRNA(Asn) + ADP + Phosphate + L-Glutamate + 2 H+ ⇌ Asp-tRNA(Asn) + H2O + ATP + L-Glutamine  (cytosol)
   Genes: sac:SACOL1961 or sau:SA1715 or sau:SA1717

N-Glycan biosynthesis
1. Dolichyl-phosphate beta-glucosyltransferase, EC 2.4.1.117
   Dolichyl phosphate + UDP-glucose + H+ ⇌ Dolichyl beta-D-glucosyl phosphate + UDP  (cytosol)
   Genes: asoc:CB4_04185

Steroid degradation
1. Androsta-1,4-Diene-3,17-Dione,Nadh:Oxygen Oxidoreductase (9Alpha-Hydroxylating), EC 1.14.13.142
   1,4-Androstadiene-3,17-dione + NADH + O2 + H+ → 9alpha-Hydroxyandrosta-1,4-diene-3,17-dione + H2O + NAD  (cytosol)
   Genes: pve:UC34_06905

unsaturated, even numbered fatty acid beta-oxidation
1. Atech2, EC 4.2.1.119, 4.2.1.17, 4.2.1.55
   3-Hydroxybutanoyl-CoA ⇌ H2O + Crotonyl-CoA  (cytosol)
   Genes: dex:HWD60_13890

Sphingolipid metabolism
1. Sulfatide sulfohydrolase, EC 3.1.6.1, 3.1.6.8
   Sulfatide + H2O ⇌ Sulfate + H+ + Cerebroside  (cytosol)
   Genes: vir:X953_15095
2. Acylneuraminyl hydrolase, EC 3.2.1.18
   Cerebroside + 5-acetamido-3,5-dideoxy-D-glycero-beta-D-galacto-non-2-ulopyranosonate ⇌ GM4 + H2O  (cytosol)
   Genes: smb:smi_0601

Phosphonate and phosphinate metabolism
1. acetyl-CoA:demethylphosphinothricin N-acetyltransferase, EC 2.3.1.-, 2.3.1.183
   Demethylphosphinothricin + Acetyl-CoA ⇌ N-Adpt + CoA + H+  (cytosol)
   Genes: strc:AA958_19955

superpathway of seleno-compound metabolism
1. O3-Acetyl-L-serine acetate-lyase (adding hydrogen sulfide), EC 2.5.1.47
   O-Acetyl-L-serine + Selenide ⇌ Selenocysteine + Acetate  (cytosol)
   Genes: carc:NY10_1407 or sesp:BN6_39490 or sau:SA0471

ribose phosphorylation
1. D-Ribose Pyranase, EC 5.-.-.-, 5.4.99.-, 5.4.99.62
   Ribose ⇌ beta-D-Ribofuranose  (cytosol)
   Genes: sau:SA0259

citrate lyase activation
1. Atp:3'-Dephospho-Coa 5-Triphosphoribosyltransferase, EC 2.4.2.52, 2.7.8.25
   Dephospho-CoA + ATP ⇌ 2'-(5''-triphosphoribosyl)-3'-dephospho-CoA + Adenine  (cytosol)
   Genes: auh:AWM75_07060

Arachidonic acid metabolism
1. Glutathione: 15-HPETE oxidoreductase, EC 1.11.1.9
   15(S)-HPETE + 2 GSH → 15(S)-HETE + H2O + Oxidized glutathione  (cytosol)
   Genes: sau:SA2414 or sau:SA1146
2. Glutathione: 5-HPETE oxidoreductase, EC 1.11.1.9
   5(S)-HPETE + 2 GSH → 5-HETE + H2O + Oxidized glutathione  (cytosol)
   Genes: sau:SA2414 or sau:SA1146

Penicillin and cephalosporin biosynthesis
1. N-(5-Amino-5-Carboxypentanoyl)-L-Cysteinyl-D-Valine Synthase, EC 6.3.2.26
   L-2-Aminoadipate + H2O + 3 ATP + L-Cysteine + L-Valine → ACV + 3 PPi + 3 AMP + 6 H+  (cytosol)
   Genes: amyy:YIM_39185

Biosynthesis of ansamycins
1. 1-deoxy-1-imino-D-erythrose 4-phosphate synthase, EC 2.2.1.1
   Aminofructose 6-phosphate + ribose-5-phosphate ⇌ Iminoerythrose 4-phosphate + Sedoheptulose7-phosphate  (cytosol)
   Genes: sau:SA1177 or apv:Apar_0129

Steroid hormone biosynthesis
1. Estrone 3-sulfate sulfohydrolase, EC 3.1.6.1, 3.1.6.2
   Estrone 3-sulfate + H2O → Estrone + Sulfate + H+  (cytosol)
   Genes: vir:X953_15095

Naphthalene degradation
1. Alcohol:Nad+ Oxidoreductase, EC 1.1.1.1
   (2-Naphthyl)methanol + NAD ⇌ 2-Naphthaldehyde + NADH + H+  (cytosol)
   Genes: reh:H16_B1699 or sah:SaurJH1_0643 or sac:SACOL0135 or ene:ENT_01630
2. 1-Hydroxymethylnaphthalene:Nad+ Oxidoreductase, EC 1.1.1.1
   1-Naphthalenemethanol + NAD ⇌ 1-Naphthaldehyde + NADH + H+  (cytosol)
   Genes: reh:H16_B1699 or sah:SaurJH1_0643 or sac:SACOL0135 or ene:ENT_01630

Retinol metabolism
1. Retinol Dehydrogenase, EC 1.1.1.1, 1.1.1.105
   Retinol + NAD ⇌ Retinal + NADH + H+  (cytosol)
   Genes: reh:H16_B1699 or sah:SaurJH1_0643 or ene:ENT_01630

base-degraded thiamine salvage
1. 4-amino-5-aminomethyl-2-methylpyrimidine aminohydrolase, EC 3.5.99.2
   NH3 + Toxopyrimidine → (4-amino-2-methylpyrimidin-5-yl)methanaminium + H2O + H+  (cytosol)
   Genes: sao:SAOUHSC_02331

Lysine degradation
1. D-Lysine:2-oxocarboxylate aminotransferase, EC 2.6.1.21
   D-Lysine + 2-Oxo acid ⇌ 2-Oxo-6-aminocaproate + D-Amino acid  (cytosol)
   Genes: sac:SACOL1800

Polyketide sugar unit biosynthesis
1. S-Adenosyl-L-Methionine:Dtdp-3-Amino-3,4,6-Trideoxy-Alpha-D-Glucopyranose 3-N,N-Dimethyltransferase, EC 2.1.1.234
   dTDP-3-amino-3,4,6-trideoxy-alpha-D-glucose + 2 S-Adenosyl-L-methionine → dTDP-alpha-D-desosamine + 2 S-Adenosyl-homocysteine + 2 H+  (cytosol)
   Genes: ag:AAG13912

Phenylpropanoid biosynthesis
1. Beta-D-Glucosyl-2-Coumarinate Glucohydrolase, EC 3.2.1.21
   beta-D-Glucosyl-2-coumarinate + H2O ⇌ 2-Coumarinate + beta-D-Glucose  (cytosol)
   Genes: mfol:DXT68_14260
2. S-Adenosyl-L-Methionine:Caffeoyl-Coa 3-O-Methyltransferase, EC 2.1.1.104
   5-Hydroxyferuloyl-CoA + S-Adenosyl-L-methionine ⇌ Sinapoyl-CoA + S-Adenosyl-homocysteine + H+  (cytosol)
   Genes: bce:BC4378

4-hydroxyphenylacetate degradation
1. 4-Hydroxy-2-Oxo-Heptandioate Succinate Semialdehyde-Lyase (Pyruvate-Forming), EC 4.1.2.-, 4.1.2.52
   4-Hydroxy-2-ketopimelate ⇌ Pyruvate + 4-Oxobutanoate  (cytosol)
   Genes: pol:Bpro_4781

superpathway of (Kdo)2-lipid A biosynthesis
1. D-Arabinose-5-Phosphate Aldose-Ketose-Isomerase, EC 5.3.1.13
   D-Ribulose5-phosphate ⇌ D-Arabinose5-phosphate  (cytosol)
   Genes: sgy:Sgly_1598

beta-alanine biosynthesis II
1. Propionate--Coa Ligase, EC 6.2.1.1, 6.2.1.17
   ATP + CoA + Propionate → PPi + AMP + H+ + Propionyl-CoA  (cytosol)
   Genes: sax:USA300HOU_1722 or sae:NWMN_2506 or lok:Loa_02491

Lipopolysaccharide biosynthesis
1. CTP:3-deoxy-D-manno-octulosonate cytidylyltransferase, EC 2.7.7.38
   KDO + CTP → CMP-KDO + PPi + H+  (cytosol)
   Genes: lyj:FKV23_08795
2. Udp-2,3-Bis(3-Hydroxytetradecanoyl)Glucosamine:2,3-Bis-(3-Hydroxytetradecanoyl)-Alpha-D-Glucosaminyl-1-Phosphate 2,3-Bis(3-Hydroxytetradecanoyl)-Glucosaminyltransferase, EC 2.4.1.182
   UDP-2,3-bis(3-hydroxytetradecanoyl)glucosamine + Lipid X ⇌ Lipid A disaccharide + UDP  (cytosol)
   Genes: bacc:BRDCF_p905

trehalose degradation I (low osmolarity)
1. R06113, EC 3.2.1.122, 3.2.1.93
   H2O + Trehalose 6-phosphate ⇌ beta-D-Glucose + beta-D-Glucose 6-phosphate  (cytosol)
   Genes: sac:SACOL0517

Synthesis and degradation of ketone bodies
1. Hydroxymethylglutaryl Coa Synthase, Mitochondrial, EC 2.3.3.10, 4.1.3.5
   H2O + Acetyl-CoA + Acetoacetyl-CoA → CoA + H+ + HMG-CoA  (cytosol)
   Genes: sau:SA2334

superpathway of fatty acid biosynthesis II (plant)
1. Trans Hexadecenoyl-[Acp] Reductase, EC 1.3.1.9
   Palmitoyl-ACP + NAD → NADH + H+ + (2E)-Hexadecenoyl-[acp]  (cytosol)

iron reduction and absorption
1. RXN-9458.ce
   2 Fe2+ [extracellular] → 2 Fe2+ [cytosol]

poly(ribitol phosphate) wall teichoic acid biosynthesis I (B. subtilis)
1. Udp-N-Acetyl-D-Mannosamine:N-Acetyl-Beta-D-Glucosaminyldiphosphoundecaprenol Beta-1,4-N-Acetylmannosaminyltransferase, EC 2.4.1.187
   Undecaprenyl diphospho N-acetyl-glucosamine + UDP-N-acetyl-D-mannosamine → N-Acetyl-beta-D-mannosaminyl-1,4-N-acetyl-D- glucosaminyldiphosphoundecaprenol + UDP  (cytosol)

rubber biosynthesis
1. Farnesyl Diphosphate:Isopentenyl Diphosphate Farnesyl Cistransferase, EC 2.5.1.-
   Isopentenyldiphosphate + Farnesyldiphosphate → trans,trans,cis-Geranylgeranyl diphosphate + PPi + H+  (cytosol)

L-lysine biosynthesis I
1. L-Aspartate-4-Semialdehyde Hydro-Lyase (Adding Pyruvate And Cyclizing), EC 4.2.1.52
   Pyruvate + L-Aspartate4-semialdehyde → Dihydrodipicolinate + 2 H2O + H+  (cytosol)

thiazole biosynthesis III (eukaryotes)
1. Rxnqt-4300.C
   NAD + Glycine + L-Cysteine → 2-carboxylate-4-methyl-5-beta-(ethyl adenosine 5-diphosphate) thiazole + 3 H2O + L-Alanine + Nicotinamide  (cytosol)
2. Rxnqt-4301.C
   2-carboxylate-4-methyl-5-beta-(ethyl adenosine 5-diphosphate) thiazole + H2O → CO2 + AMP + H+ + 4-Methyl-5--2-phosphoethyl-thiazole  (cytosol)